Diaphorobacter-nitroreducens (paromita98/RECONSTRUCTION-OF-GENOME-SCALE-METABOLIC-MODEL): L-tyrosine degradation I
Organism: Diaphorobacter nitroreducens
8 reactions and 3 genes.

reaction | equation | compartment | EC | gene rule | PMID
rxn00483_c0: L-Tryptophan:2-oxoglutarate aminotransferase | 2-Oxoglutarate + L-Tryptophan ⇌ L-Glutamate + Indolepyruvate | cytosol | 2.6.1.1, 2.6.1.57, 2.6.1.27 | NZ_CP016278_1_1313498_1314667 | -
rxn01947_c0: 5-Hydroxy-L-tryptophan:2-oxoglutarate aminotransferase | 2-Oxoglutarate + 5-Hydroxy-L-tryptophan ⇌ L-Glutamate + 5-Hydroxyindolepyruvate | cytosol | 2.6.1.1, 2.6.1.57, 2.6.1.27 | NZ_CP016278_1_1313498_1314667 | -
rxn00999_c0: Phenylpyruvate:oxygen oxidoreductase (hydroxylating,decarboxylating) | O2 + Phenylpyruvate → CO2 + 2-Hydroxyphenylacetate | cytosol | 1.13.11.27 | NZ_CP016278_1_2688307_2689380 | -
rxn01827_c0: 4-Hydroxyphenylpyruvate:oxygen oxidoreductase (hydroxylating,decarboxylating) | O2 + p-hydroxyphenylpyruvate → CO2 + Homogentisate | cytosol | 1.13.11.27 | NZ_CP016278_1_2688307_2689380 | -
rxn01825_c0: Homogentisate:oxygen 1,2-oxidoreductase (decyclizing) | O2 + Homogentisate → H+ + 4-Maleylacetoacetate | cytosol | 1.13.11.5 | - | -
rxn02276_c0: 4-Maleylacetoacetate cis-trans-isomerase | 4-Maleylacetoacetate ⇌ Fumarylacetoacetate | cytosol | 5.2.1.2 | - | -
rxn00993_c0: 4-fumarylacetoacetate fumarylhydrolase | H2O + Fumarylacetoacetate → H+ + Acetoacetate + Fumarate | cytosol | 3.7.1.2 | NZ_CP016278_1_1260865_1261554 | -
rxn02728_c0: 3-Maleylpyruvate cis-trans-isomerase | Maleylpyruvate ⇌ 3-Fumarylpyruvate | cytosol | 5.2.1.4 | - | -

Genes: NZ_CP016278_1_1313498_1314667, NZ_CP016278_1_1260865_1261554, NZ_CP016278_1_2688307_2689380